BiGGr 562_46743: Reactions with no subsystem (part 2 of 5)
Organism: Escherichia coli (genome 562.46743)
578 reactions and 253 genes.

116. Glutaredoxin reductase (__Ecoli_panGEMs__GRXR)
   Glutaredoxin (oxidized) + 2 glutathionate(1-) → Glutaredoxin (reduced) + glutathione disulfide(2-)  (cytosol)
   Genes: CICGLJBL_03246 or CICGLJBL_00186 or CICGLJBL_02349 or CICGLJBL_03737

117. Ribonucleoside-diphosphate reductase (CDP) (glutaredoxin) (__Ecoli_panGEMs__RNDR3b)
   CDP(3-) + Glutaredoxin (reduced) → dCDP(3-) + Glutaredoxin (oxidized) + H2O  (cytosol)
   Genes: (CICGLJBL_03737 and CICGLJBL_01160 and CICGLJBL_01159) or (CICGLJBL_01160 and CICGLJBL_01159 and CICGLJBL_00186) or (CICGLJBL_01160 and CICGLJBL_01159 and CICGLJBL_03246) or (CICGLJBL_01160 and CICGLJBL_01159 and CICGLJBL_02349)

118. Ribonucleoside-diphosphate reductase (UDP) (glutaredoxin) (__Ecoli_panGEMs__RNDR4b)
   Glutaredoxin (reduced) + UDP(3-) → dUDP(3-) + Glutaredoxin (oxidized) + H2O  (cytosol)
   Genes: (CICGLJBL_03737 and CICGLJBL_01160 and CICGLJBL_01159) or (CICGLJBL_01160 and CICGLJBL_01159 and CICGLJBL_00186) or (CICGLJBL_01160 and CICGLJBL_01159 and CICGLJBL_02349) or (CICGLJBL_01160 and CICGLJBL_01159 and CICGLJBL_03246)

119. Phosphoadenylyl-sulfate reductase (glutaredoxin) (__Ecoli_panGEMs__PAPSR2)
   Glutaredoxin (reduced) + 3'-phosphonato-5'-adenylyl sulfate(4-) → Glutaredoxin (oxidized) + 2 hydron + adenosine 3',5'-bismonophosphate(4-) + sulfite  (cytosol)
   Genes: (CICGLJBL_00186 and CICGLJBL_01073) or (CICGLJBL_03737 and CICGLJBL_01073) or (CICGLJBL_03246 and CICGLJBL_01073) or (CICGLJBL_02349 and CICGLJBL_01073)

120. CDP-diacylglycerol synthetase (n-C18:1) (__Ecoli_panGEMs__DASYN181)
   CTP(4-) + hydron + 1,2-dioctadec-11-enoyl-sn-glycerol 3-phosphate → CDP-1,2-dioctadec-11-enoylglycerol + diphosphate(3-)  (cytosol)
   Genes: CICGLJBL_04502

121. CDP-Diacylglycerol pyrophostatase (n-C18:1) (__Ecoli_panGEMs__CDAPPA181)
   CDP-1,2-dioctadec-11-enoylglycerol + H2O → cytidine 5'-monophosphate(2-) + 2 hydron + 1,2-dioctadec-11-enoyl-sn-glycerol 3-phosphate  (cytosol)
   Genes: CICGLJBL_05159

122. Phosphatidate phosphatase (n-C18:1) (__Ecoli_panGEMs__PAPA181)
   H2O + 1,2-dioctadec-11-enoyl-sn-glycerol 3-phosphate → 1,2-di-[(11Z)-octadecenoyl]glycerol + phosphate  (cytosol)
   Genes: CICGLJBL_02520

123. Diacylglycerol kinase (n-C18:1) (__Ecoli_panGEMs__DAGK181)
   1,2-di-[(11Z)-octadecenoyl]glycerol + ATP(4-) → ADP(3-) + hydron + 1,2-dioctadec-11-enoyl-sn-glycerol 3-phosphate  (cytosol)
   Genes: CICGLJBL_05019

124. Enoyl-[acyl-carrier-protein] reductase (NADH) (n-C14:1) (__Ecoli_panGEMs__EAR141x)
   hydron + NADH(2-) + Trans-3-cis-7-myristoleoyl-[acyl-carrier protein] → NAD(1-) + Cis-tetradec-7-enoyl-[acyl-carrier protein] (n-C14:1)  (cytosol)
   Genes: CICGLJBL_02531

125. Fatty-acyl-ACP hydrolase (__Ecoli_panGEMs__FA141ACPHi)
   H2O + Cis-tetradec-7-enoyl-[acyl-carrier protein] (n-C14:1) → Acyl carrier protein + hydron + myristoleate  (cytosol)
   Genes: CICGLJBL_04223

126. Enoyl-[acyl-carrier-protein] reductase (NADPH) (n-C18:1) (__Ecoli_panGEMs__EAR181y)
   hydron + NADPH(4-) + Trans-3-cis-11-vacceoyl-[acyl-carrier protein] → NADP(3-) + Cis-octadec-11-enoyl-[acyl-carrier protein] (n-C18:1)  (cytosol)
   Genes: CICGLJBL_02531

127. 3-oxoacyl-[acyl-carrier-protein] reductase (n-C14:0) (__Ecoli_panGEMs__3OAR140)
   3-Oxotetradecanoyl-[acyl-carrier protein] + hydron + NADPH(4-) ⇌ (R)-3-Hydroxytetradecanoyl-[acyl-carrier protein] + NADP(3-)  (cytosol)
   Genes: CICGLJBL_03218

128. UDP-3-O-(3-hydroxymyristoyl)glucosamine acyltransferase (__Ecoli_panGEMs__U23GAAT)
   (R)-3-Hydroxytetradecanoyl-[acyl-carrier protein] + UDP-3-O-[(3R)-3-hydroxytetradecanoyl]-alpha-D-glucosamine(1-) → Acyl carrier protein + hydron + UDP-2,3-bis(3-hydroxytetradecanoyl)glucosamine  (cytosol)
   Genes: CICGLJBL_04498

129. UDP-sugar hydrolase (__Ecoli_panGEMs__USHD)
   H2O + UDP-2,3-bis(3-hydroxytetradecanoyl)glucosamine → 2 hydron + lipid X(2-) + uridine 5'-monophosphate(2-)  (cytosol)
   Genes: CICGLJBL_04094

130. CDP-diacylglycerol synthetase (n-C14:0) (__Ecoli_panGEMs__DASYN140)
   CTP(4-) + hydron + 1,2-dimyrsitoylphosphatidate(2-) → CDP-1,2-ditetradecanoylglycerol + diphosphate(3-)  (cytosol)
   Genes: CICGLJBL_04502

131. Phosphatidylserine syntase (n-C14:0) (__Ecoli_panGEMs__PSSA140)
   CDP-1,2-ditetradecanoylglycerol + L-serine → cytidine 5'-monophosphate(2-) + hydron + Phosphatidylserine (ditetradecanoyl, n-C14:0)  (cytosol)
   Genes: CICGLJBL_01249

132. Phosphatidylserine decarboxylase (n-C14:0) (__Ecoli_panGEMs__PSD140)
   hydron + Phosphatidylserine (ditetradecanoyl, n-C14:0) → CO2 + Phosphatidylethanolamine (ditetradecanoyl, n-C14:0)  (cytosol)
   Genes: CICGLJBL_04897

133. CDP-diacylglycerol synthetase (n-C18:0) (__Ecoli_panGEMs__DASYN180)
   CTP(4-) + hydron + 1,2-dioctadecanoyl-sn-glycerol 3-phosphate → CDP-1,2-dioctadecanoylglycerol + diphosphate(3-)  (cytosol)
   Genes: CICGLJBL_04502

134. Phosphatidylglycerol synthase (n-C18:0) (__Ecoli_panGEMs__PGSA180)
   CDP-1,2-dioctadecanoylglycerol + sn-glycerol 3-phosphate(2-) → cytidine 5'-monophosphate(2-) + hydron + Phosphatidylglycerophosphate (dioctadecanoyl, n-C18:0)  (cytosol)
   Genes: CICGLJBL_02058

135. Phosphatidylglycerol phosphate phosphatase (n-C18:0) (__Ecoli_panGEMs__PGPP180)
   H2O + Phosphatidylglycerophosphate (dioctadecanoyl, n-C18:0) → Phosphatidylglycerol (dioctadecanoyl, n-C18:0) + phosphate  (cytosol)
   Genes: CICGLJBL_04207 or CICGLJBL_02520

136. Lysophospholipase L2 (acyltransferase, 2-acyl-glycerophosphoglycerol, n-C18:0) (__Ecoli_panGEMs__LPLIPAL2ATG180)
   2-Acyl-sn-glycero-3-phosphoglycerol (n-C18:0) + Phosphatidylglycerol (dioctadecanoyl, n-C18:0) → Acyl phosphatidylglycerol (n-C18:0) + sn-glycero-3-phosphoglycerol(1-)  (cytosol)
   Genes: CICGLJBL_05257

137. Lysophospholipase L2 (acyltransferase, 2-acyl-glycerophosphoethanolamine, n-C18:0) (__Ecoli_panGEMs__LPLIPAL2ATE180)
   2-octadecanoyl-sn-glycero-3-phosphoethanolamine + Phosphatidylglycerol (dioctadecanoyl, n-C18:0) → Acyl phosphatidylglycerol (n-C18:0) + glycerophosphatidylethanolamine  (cytosol)
   Genes: CICGLJBL_05257

138. CDP-diacylglycerol synthetase (n-C14:1) (__Ecoli_panGEMs__DASYN141)
   CTP(4-) + hydron + 1,2-ditetradec-7-enoyl-sn-glycerol 3-phosphate → CDP-1,2-ditetradec-7-enoylglycerol + diphosphate(3-)  (cytosol)
   Genes: CICGLJBL_04502

139. CDP-Diacylglycerol pyrophostatase (n-C14:1) (__Ecoli_panGEMs__CDAPPA141)
   CDP-1,2-ditetradec-7-enoylglycerol + H2O → cytidine 5'-monophosphate(2-) + 2 hydron + 1,2-ditetradec-7-enoyl-sn-glycerol 3-phosphate  (cytosol)
   Genes: CICGLJBL_05159

140. Phosphatidate phosphatase (n-C14:1) (__Ecoli_panGEMs__PAPA141)
   H2O + 1,2-ditetradec-7-enoyl-sn-glycerol 3-phosphate → 1,2-di-(7Z-tetradecenoyl)-sn-glycerol + phosphate  (cytosol)
   Genes: CICGLJBL_02520

141. Diacylglycerol kinase (n-C14:1) (__Ecoli_panGEMs__DAGK141)
   1,2-di-(7Z-tetradecenoyl)-sn-glycerol + ATP(4-) → ADP(3-) + hydron + 1,2-ditetradec-7-enoyl-sn-glycerol 3-phosphate  (cytosol)
   Genes: CICGLJBL_05019

142. Enoyl-[acyl-carrier-protein] reductase (NADH) (n-C18:0) (__Ecoli_panGEMs__EAR180x)
   hydron + NADH(2-) + Trans-octadec-2-enoyl-[acyl-carrier protein] → NAD(1-) + Octadecanoyl-ACP (n-C18:0ACP)  (cytosol)
   Genes: CICGLJBL_02531

143. Acyl-(acyl carrier protein):phosphate acyltransferase (C18:0) (__Ecoli_panGEMs__ACPPAT180)
   hydron + Octadecanoyl-ACP (n-C18:0ACP) + phosphate → Acyl carrier protein + Octadecanoyl-phosphate (n-C18:0)  (cytosol)
   Genes: CICGLJBL_03217 and CICGLJBL_03221

144. Acyl-phosphate:glycerol-3-phosphate acyltransferase (C18:0) (__Ecoli_panGEMs__APG3PAT180)
   sn-glycerol 3-phosphate(2-) + Octadecanoyl-phosphate (n-C18:0) → 1-stearoyl-sn-glycero-3-phosphate(2-) + hydron + phosphate  (cytosol)
   Genes: CICGLJBL_00755

145. Enoyl-[acyl-carrier-protein] reductase (NADPH) (n-C18:0) (__Ecoli_panGEMs__EAR180y)
   hydron + NADPH(4-) + Trans-octadec-2-enoyl-[acyl-carrier protein] → NADP(3-) + Octadecanoyl-ACP (n-C18:0ACP)  (cytosol)
   Genes: CICGLJBL_02531

146. 3-oxoacyl-[acyl-carrier-protein] reductase (n-C16:0) (__Ecoli_panGEMs__3OAR160)
   3-Oxohexadecanoyl-[acyl-carrier protein] + hydron + NADPH(4-) ⇌ R-3-hydroxypalmitoyl-[acyl-carrier protein] + NADP(3-)  (cytosol)
   Genes: CICGLJBL_03218

147. 3-hydroxyacyl-[acyl-carrier-protein] dehydratase (n-C16:0) (__Ecoli_panGEMs__3HAD160)
   R-3-hydroxypalmitoyl-[acyl-carrier protein] → H2O + Trans-Hexadec-2-enoyl-[acyl-carrier protein]  (cytosol)
   Genes: CICGLJBL_03627 or CICGLJBL_04497

148. Enoyl-[acyl-carrier-protein] reductase (NADPH) (n-C16:0) (__Ecoli_panGEMs__EAR160y)
   hydron + NADPH(4-) + Trans-Hexadec-2-enoyl-[acyl-carrier protein] → NADP(3-) + Palmitoyl-ACP (n-C16:0ACP)  (cytosol)
   Genes: CICGLJBL_02531

149. 3-oxoacyl-[acyl-carrier-protein] synthase (n-C18:0) (__Ecoli_panGEMs__3OAS180)
   hydron + Malonyl-[acyl-carrier protein] + Palmitoyl-ACP (n-C16:0ACP) → 3-Oxooctadecanoyl-[acyl-carrier protein] + Acyl carrier protein + CO2  (cytosol)
   Genes: CICGLJBL_03216 or CICGLJBL_01505

150. 3-oxoacyl-[acyl-carrier-protein] reductase (n-C18:0) (__Ecoli_panGEMs__3OAR180)
   3-Oxooctadecanoyl-[acyl-carrier protein] + hydron + NADPH(4-) ⇌ (R)-3-Hydroxyoctadecanoyl-[acyl-carrier protein] + NADP(3-)  (cytosol)
   Genes: CICGLJBL_03218

151. 3-hydroxyacyl-[acyl-carrier-protein] dehydratase (n-C18:0) (__Ecoli_panGEMs__3HAD180)
   (R)-3-Hydroxyoctadecanoyl-[acyl-carrier protein] → H2O + Trans-octadec-2-enoyl-[acyl-carrier protein]  (cytosol)
   Genes: CICGLJBL_03627 or CICGLJBL_04497

152. Biomass reaction (__Ecoli_panGEMs__BIOMASS_Ec_iML1515_core_75p37M)
   0.000223 (6R)-10-formyltetrahydrofolate(2-) [cytosol] + 2.6e-05 di-mu-sulfido-diiron(2+) [cytosol] + 0.000223 3-(all-trans-octaprenyl)benzene-1,2-diol [cytosol] + 0.00026 tetra-mu3-sulfido-tetrairon(2+) [cytosol] + 0.513689 L-alanine [cytosol] + 0.000223 (S)-S-adenosyl-L-methionine [cytosol] + 0.295792 L-argininium(1+) [cytosol] + 0.241055 L-asparagine [cytosol] + 0.241055 L-aspartate(1-) [cytosol] + 75.5522 ATP(4-) [cytosol] + 2e-06 biotinate [cytosol] + 0.005205 calcium(2+) [cytosol] + 0.005205 chloride [cytosol] + 0.000576 coenzyme A(4-) [cytosol] + 2.5e-05 cobalt(2+) [cytosol] + 0.133508 CTP(4-) [cytosol] + 0.000709 copper(2+) [cytosol] + 0.09158 L-cysteine zwitterion [cytosol] + 0.026166 dATP(4-) [cytosol] + 0.027017 dCTP(4-) [cytosol] + 0.027017 dGTP(4-) [cytosol] + 0.026166 dTTP(4-) [cytosol] + 0.000223 FAD [cytosol] + 0.006715 iron(2+) [cytosol] + 0.007808 iron(3+) [cytosol] + 0.26316 L-glutamine [cytosol] + 0.26316 L-glutamate(1-) [cytosol] + 0.612638 glycine [cytosol] + 0.215096 GTP(4-) [cytosol] + 70.0288 H2O [cytosol] + 0.094738 L-histidine zwitterion [cytosol] + 0.290529 L-isoleucine zwitterion [cytosol] + 0.195193 potassium(1+) [cytosol] + 0.019456 (KDO)2-lipid IVA(6-) [extracellular space] + 0.450531 L-leucine zwitterion [cytosol] + 0.343161 L-lysinium(1+) [cytosol] + 0.153686 L-methionine [cytosol] + 0.008675 magnesium(2+) [cytosol] + 0.000223 (6R)-5,10-methylenetetrahydrofolate(2-) [cytosol] + 0.000691 manganese(2+) [cytosol] + 7e-06 molybdate [cytosol] + 0.013894 Two disacharide linked murein units, pentapeptide crosslinked tetrapeptide (A2pm->D-ala) (middle of chain) [periplasm] + 0.001831 NAD(1-) [cytosol] + 0.000447 NADP(3-) [cytosol] + 0.013013 ammonium [cytosol] + 0.000323 nickel(2+) [cytosol] + 0.063814 1,2-dihexadecanoyl-sn-glycero-3-phosphoethanolamine zwitterion [periplasm] + 0.075214 Phosphatidylethanolamine (dihexadec-9enoyl, n-C16:1) [periplasm] + 0.185265 L-phenylalanine zwitterion [cytosol] + 0.000223 ferroheme b(2-) [cytosol] + 0.221055 L-proline [cytosol] + 0.000223 pyridoxal 5'-phosphate(2-) [cytosol] + 0.000223 riboflavin [cytosol] + 0.215792 L-serine [cytosol] + 0.000223 siroheme(8-) [cytosol] + 0.004338 sulfate [cytosol] + 9.8e-05 succinyl-CoA(5-) [cytosol] + 0.000223 (6S)-5,6,7,8-tetrahydrofolate(2-) [cytosol] + 0.000223 thiamine(1+) diphosphate(3-) [cytosol] + 0.253687 L-threonine zwitterion [cytosol] + 0.056843 L-tryptophan zwitterion [cytosol] + 0.137896 L-tyrosine [cytosol] + 5.5e-05 ditrans,polycis-undecaprenyl diphosphate(3-) [cytosol] + 0.144104 UTP(4-) [cytosol] + 0.423162 L-valine zwitterion [cytosol] + 0.000341 zinc(2+) [cytosol] → 75.3772 ADP(3-) [cytosol] + 75.3772 hydron [cytosol] + 75.3732 phosphate [cytosol] + 0.773903 diphosphate(3-) [cytosol]

153. Phosphatidylserine decarboxylase (n-C16:0) (__Ecoli_panGEMs__PSD160)
   hydron + Phosphatidylserine (dihexadecanoyl, n-C16:0) → CO2 + 1,2-dihexadecanoyl-sn-glycero-3-phosphoethanolamine zwitterion  (cytosol)
   Genes: CICGLJBL_04897

154. Phosphatidylserine decarboxylase (n-C16:1) (__Ecoli_panGEMs__PSD161)
   hydron + Phosphatidylserine (dihexadec-9-enoyl, n-C16:1) → CO2 + Phosphatidylethanolamine (dihexadec-9enoyl, n-C16:1)  (cytosol)
   Genes: CICGLJBL_04897

155. Cyclopropane fatty acid synthase (Phosphatidylethanolamine, n-C16:0) (__Ecoli_panGEMs__CFAS160E)
   2 (S)-S-adenosyl-L-methionine + Phosphatidylethanolamine (dihexadec-9enoyl, n-C16:1) → 2 S-adenosyl-L-homocysteine zwitterion + Cyclopropane phosphatidylethanolamine (dihexadec-9,10-cyclo-anoyl, n-C16:0 cyclo) + 2 hydron  (cytosol)
   Genes: CICGLJBL_02341

156. S-adenosyl-L-methionine:adenine in DNA N6-methyltransferase (__Ecoli_panGEMs__R02961)
   Ecoli_panGEMs__C00821 + (S)-S-adenosyl-L-methionine ⇌ Ecoli_panGEMs__C03391 + S-adenosyl-L-homocysteine zwitterion  (cytosol)
   Genes: CICGLJBL_04730

157. Phosphatidylserine decarboxylase (n-C18:0) (__Ecoli_panGEMs__PSD180)
   hydron + Phosphatidylserine (dioctadecanoyl, n-C18:0) → CO2 + 1,2-distearoylphosphatidylethanolamine zwitterion  (cytosol)
   Genes: CICGLJBL_04897

158. FAD reductase (__Ecoli_panGEMs__FADRx2)
   FAD + hydron + NADPH(4-) → FADH2(2-) + NADP(3-)  (cytosol)
   Genes: CICGLJBL_01071 and CICGLJBL_01072

159. Fe-enterobactin reduction (Fe(III)-unloading) (__Ecoli_panGEMs__FEENTERR1)
   FADH2(2-) + 2 Fe-enterobactin → 2 enterobactin + FAD + 2 iron(2+) + 2 hydron  (cytosol)

160. SUF [2Fe-2S] Synthesis (__Ecoli_panGEMs__S2FE2SS)
   ATP(4-) + FADH2(2-) + 2 iron(2+) + H2O + SufBCD scaffold complex + 2 SufSE with bound sulfur → ADP(3-) + FAD + 7 hydron + phosphate + SufBCD with bound [2Fe-2S] cluster + 2 SufSE sulfur acceptor complex  (cytosol)
   Genes: CICGLJBL_02322 and CICGLJBL_02319 and CICGLJBL_02321 and CICGLJBL_02320 and CICGLJBL_02323

161. SUF [2Fe-2S] Transfer (__Ecoli_panGEMs__S2FE2ST)
   4 hydron + SufBCD with bound [2Fe-2S] cluster → di-mu-sulfido-diiron(2+) + SufBCD scaffold complex  (cytosol)
   Genes: CICGLJBL_02320 and CICGLJBL_02321 and CICGLJBL_02318 and CICGLJBL_02319

162. Biotin synthase (__Ecoli_panGEMs__BTS5)
   di-mu-sulfido-diiron(2+) + (S)-S-adenosyl-L-methionine + (4R,5S)-dethiobiotin(1-) → [2Fe-1S] desulfurated iron-sulfur cluster + biotinate + 5'-deoxyadenosine + hydron + L-methionine  (cytosol)
   Genes: CICGLJBL_03815

163. SUF [2Fe-2S] regeneration (__Ecoli_panGEMs__S2FE2SR)
   [2Fe-1S] desulfurated iron-sulfur cluster + ATP(4-) + H2O + SufBCD scaffold complex + SufSE with bound sulfur → ADP(3-) + 5 hydron + phosphate + SufBCD with bound [2Fe-2S] cluster + SufSE sulfur acceptor complex  (cytosol)
   Genes: CICGLJBL_02322 and CICGLJBL_02323 and CICGLJBL_02320 and CICGLJBL_02321 and CICGLJBL_02319

164. SUF [2Fe-2S] Synthesis II (__Ecoli_panGEMs__S2FE2SS2)
   ATP(4-) + FADH2(2-) + 2 iron(2+) + H2O + SufBCD with bound [2Fe-2S] cluster + 2 SufSE with bound sulfur → ADP(3-) + FAD + 7 hydron + phosphate + SufBCD with two bound [2Fe-2S] clusters + 2 SufSE sulfur acceptor complex  (cytosol)
   Genes: CICGLJBL_02322 and CICGLJBL_02319 and CICGLJBL_02321 and CICGLJBL_02320 and CICGLJBL_02323

165. SUF [4Fe-4S] Reduction (__Ecoli_panGEMs__S4FE4SR)
   FADH2(2-) + 2 hydron + SufBCD with two bound [2Fe-2S] clusters → FAD + SufBCD with bound [4Fe-4S] cluster  (cytosol)
   Genes: CICGLJBL_02320 and CICGLJBL_02321 and CICGLJBL_02319

166. SUF [4Fe-4S] Transfer (__Ecoli_panGEMs__S4FE4ST)
   4 hydron + SufBCD with bound [4Fe-4S] cluster → tetra-mu3-sulfido-tetrairon(2+) + SufBCD scaffold complex  (cytosol)
   Genes: CICGLJBL_02320 and CICGLJBL_02321 and CICGLJBL_02318 and CICGLJBL_02319

167. Lipoate synthase (__Ecoli_panGEMs__LIPOS)
   tetra-mu3-sulfido-tetrairon(2+) + 2 (S)-S-adenosyl-L-methionine + hydron + NAD(1-) + Octanoate (protein bound) → di-mu-sulfido-diiron(2+) + 2 5'-deoxyadenosine + 2 iron(2+) + Lipoate (protein bound) + 2 L-methionine + NADH(2-)  (cytosol)
   Genes: CICGLJBL_04010

168. ISC [2Fe-2S] Synthesis (__Ecoli_panGEMs__I2FE2SS)
   FADH2(2-) + 2 iron(2+) + 2 IscS with bound sulfur + IscU scaffold protein → FAD + 6 hydron + 2 IscS sulfur acceptor protein + IscU with bound [2Fe-2S] cluster  (cytosol)
   Genes: CICGLJBL_01305 and CICGLJBL_01306

169. ISC Cysteine desulfuration (__Ecoli_panGEMs__ICYSDS)
   L-cysteine zwitterion + IscS sulfur acceptor protein → L-alanine + IscS with bound sulfur  (cytosol)
   Genes: CICGLJBL_01305

170. MoaD sulfuration (nadh, assumed) (__Ecoli_panGEMs__MOADSUx)
   IscS with bound sulfur + MoaD Protein with bound AMP + NADH(2-) → adenosine 5'-monophosphate(2-) + IscS sulfur acceptor protein + MoaD Protein with thiocarboxylate + NAD(1-)  (cytosol)
   Genes: CICGLJBL_03806 and CICGLJBL_01305

171. Molybdopterin synthase (__Ecoli_panGEMs__MPTS)
   Cyclic pyranopterin monophosphate + copper(2+) + 2 MoaD Protein with thiocarboxylate → 5 hydron + 2 MoaD Protein with carboxylate + Molybdopterin  (cytosol)
   Genes: CICGLJBL_03805 and CICGLJBL_03806

172. Molybdopterin synthase sulfurylase (__Ecoli_panGEMs__MPTSS)
   ATP(4-) + hydron + MoaD Protein with carboxylate → MoaD Protein with bound AMP + diphosphate(3-)  (cytosol)
   Genes: CICGLJBL_03763

173. Molybdopterin adenylyltransferase (__Ecoli_panGEMs__MPTAT)
   ATP(4-) + hydron + Molybdopterin → Adenylated molybdopterin + diphosphate(3-)  (cytosol)
   Genes: CICGLJBL_04666

174. Bis-molybdenum cofactor synthase (__Ecoli_panGEMs__BMOCOS)
   Molybdenum cofactor + Adenylated molybdopterin → adenosine 5'-monophosphate(2-) + Bis-molybdenum cofactor + copper(2+)  (cytosol)
   Genes: CICGLJBL_03762

175. Bis-molybdopterin guanine dinucleotide synthase (single GDP) (__Ecoli_panGEMs__BMOGDS1)
   Bis-molybdenum cofactor + GTP(4-) + hydron → Bis-molybdopterin mono-guanine dinucleotide + diphosphate(3-)  (cytosol)
   Genes: CICGLJBL_05227 or (CICGLJBL_05227 and CICGLJBL_05228)

176. Bis-molybdopterin guanine dinucleotide synthase (__Ecoli_panGEMs__BMOGDS2)
   Bis-molybdopterin mono-guanine dinucleotide + GTP(4-) + hydron → Bis-molybdopterin guanine dinucleotide + diphosphate(3-)  (cytosol)
   Genes: (CICGLJBL_05227 and CICGLJBL_05228) or CICGLJBL_05227

177. Tungsten bispterin cofactor synthase (__Ecoli_panGEMs__BWCOS)
   Adenylated molybdopterin + Tungsten binding cofactor → adenosine 5'-monophosphate(2-) + Tungsten bispterin cofactor + copper(2+)  (cytosol)
   Genes: CICGLJBL_03762

178. Tungsten bispterin guanine dinucleotide synthase (single GDP) (__Ecoli_panGEMs__BWCOGDS1)
   Tungsten bispterin cofactor + GTP(4-) + hydron → Tungsten bispterin cofactor mono-guanine dinucleotide + diphosphate(3-)  (cytosol)
   Genes: (CICGLJBL_05227 and CICGLJBL_05228) or CICGLJBL_05227

179. Tungsten bispterin guanine dinucleotide synthase (__Ecoli_panGEMs__BWCOGDS2)
   Tungsten bispterin cofactor mono-guanine dinucleotide + GTP(4-) + hydron → Tungsten bispterin cofactor guanine dinucleotide + diphosphate(3-)  (cytosol)
   Genes: (CICGLJBL_05227 and CICGLJBL_05228) or CICGLJBL_05227

180. Tungsten pterin cofactor synthase (__Ecoli_panGEMs__WCOS)
   2 hydron + Adenylated molybdopterin + tungstate → adenosine 5'-monophosphate(2-) + copper(2+) + H2O + Tungsten binding cofactor  (cytosol)
   Genes: CICGLJBL_03762

181. Molybdenum cofactor synthase (__Ecoli_panGEMs__MOCOS)
   2 hydron + molybdate + Adenylated molybdopterin → adenosine 5'-monophosphate(2-) + copper(2+) + H2O + Molybdenum cofactor  (cytosol)
   Genes: CICGLJBL_03762

182. Molybdopterin guanine dinucleotide synthase (__Ecoli_panGEMs__MOGDS)
   GTP(4-) + hydron + Molybdenum cofactor → Molybdopterin guanine dinucleotide + diphosphate(3-)  (cytosol)
   Genes: (CICGLJBL_05227 and CICGLJBL_05228) or CICGLJBL_05227

183. Molybdopterin cytidine dinucleotide synthase (__Ecoli_panGEMs__MOCDS)
   CTP(4-) + hydron + Molybdenum cofactor → Molybdopterin cytosine dinucleotide + diphosphate(3-)  (cytosol)
   Genes: CICGLJBL_00933

184. Enoyl-[acyl-carrier-protein] reductase (NADH) (n-C14:0) (__Ecoli_panGEMs__EAR140x)
   hydron + NADH(2-) + Trans-Tetradec-2-enoyl-[acyl-carrier protein] → Myristoyl-ACP (n-C14:0ACP) + NAD(1-)  (cytosol)
   Genes: CICGLJBL_02531

185. Endotoxin Synthesis (myristoyl transferase) (__Ecoli_panGEMs__EDTXS4)
   KDO(2)-lipid IV(A) with palmitoleoyl + Myristoyl-ACP (n-C14:0ACP) → Acyl carrier protein + Cold adapted KDO(2)-lipid (A)  (cytosol)
   Genes: CICGLJBL_02143

186. Glycerol-3-phosphate acyltransferase (C14:0) (__Ecoli_panGEMs__G3PAT140)
   sn-glycerol 3-phosphate(2-) + Myristoyl-ACP (n-C14:0ACP) → 1-tetradecanoyl-sn-glycerol 3-phosphate + Acyl carrier protein  (cytosol)
   Genes: CICGLJBL_03217 and CICGLJBL_05020

187. 1-tetradecanoyl-sn-glycerol 3-phosphate O-acyltransferase (n-C14:0) (__Ecoli_panGEMs__AGPAT140)
   1-tetradecanoyl-sn-glycerol 3-phosphate + Myristoyl-ACP (n-C14:0ACP) → Acyl carrier protein + 1,2-dimyrsitoylphosphatidate(2-)  (cytosol)
   Genes: CICGLJBL_00793

188. 3-oxoacyl-[acyl-carrier-protein] synthase (n-C16:0) (__Ecoli_panGEMs__3OAS160)
   hydron + Malonyl-[acyl-carrier protein] + Myristoyl-ACP (n-C14:0ACP) → 3-Oxohexadecanoyl-[acyl-carrier protein] + Acyl carrier protein + CO2  (cytosol)
   Genes: CICGLJBL_01505 or CICGLJBL_03216

189. Fatty-acyl-ACP hydrolase (__Ecoli_panGEMs__FA140ACPHi)
   H2O + Myristoyl-ACP (n-C14:0ACP) → Acyl carrier protein + hydron + tetradecanoate  (cytosol)
   Genes: CICGLJBL_04223

190. Enoyl-[acyl-carrier-protein] reductase (NADPH) (n-C16:1) (__Ecoli_panGEMs__EAR161y)
   hydron + NADPH(4-) + Trans-3-cis-9-palmitoleoyl-[acyl-carrier protein] → Cis-hexadec-9-enoyl-[acyl-carrier protein] (n-C16:1) + NADP(3-)  (cytosol)
   Genes: CICGLJBL_02531

191. Glycerol-3-phosphate acyltransferase (C16:1) (__Ecoli_panGEMs__G3PAT161)
   sn-glycerol 3-phosphate(2-) + Cis-hexadec-9-enoyl-[acyl-carrier protein] (n-C16:1) → 1-hexadec-9-enoyl-sn-glycerol 3-phosphate + Acyl carrier protein  (cytosol)
   Genes: CICGLJBL_03217 and CICGLJBL_05020

192. 1-hexadec-7-enoyl-sn-glycerol 3-phosphate O-acyltransferase (n-C16:1) (__Ecoli_panGEMs__AGPAT161)
   1-hexadec-9-enoyl-sn-glycerol 3-phosphate + Cis-hexadec-9-enoyl-[acyl-carrier protein] (n-C16:1) → Acyl carrier protein + 1,2-dihexadec-9-enoyl-sn-glycerol 3-phosphate  (cytosol)
   Genes: CICGLJBL_00793

193. Fatty-acyl-ACP hydrolase (__Ecoli_panGEMs__FA161ACPHi)
   H2O + Cis-hexadec-9-enoyl-[acyl-carrier protein] (n-C16:1) → Acyl carrier protein + hydron + palmitoleate  (cytosol)
   Genes: CICGLJBL_04223

194. 3-oxoacyl-[acyl-carrier-protein] synthase (n-C14:0) (__Ecoli_panGEMs__3OAS140)
   Dodecanoyl-ACP (n-C12:0ACP) + hydron + Malonyl-[acyl-carrier protein] → 3-Oxotetradecanoyl-[acyl-carrier protein] + Acyl carrier protein + CO2  (cytosol)
   Genes: CICGLJBL_01505 or CICGLJBL_03216

195. Enoyl-[acyl-carrier-protein] reductase (NADPH) (n-C10:0) (__Ecoli_panGEMs__EAR100y)
   hydron + NADPH(4-) + Trans-Dec-2-enoyl-[acyl-carrier protein] → Decanoyl-ACP (n-C10:0ACP) + NADP(3-)  (cytosol)
   Genes: CICGLJBL_02531

196. Fatty-acyl-ACP hydrolase (__Ecoli_panGEMs__FA100ACPHi)
   Decanoyl-ACP (n-C10:0ACP) + H2O → Acyl carrier protein + decanoate + hydron  (cytosol)
   Genes: CICGLJBL_04223

197. Enoyl-[acyl-carrier-protein] reductase (NADH) (n-C12:1) (__Ecoli_panGEMs__EAR121x)
   hydron + NADH(2-) + Trans-3-cis-5-dodecenoyl-[acyl-carrier protein] → Cis-dodec-5-enoyl-[acyl-carrier protein] (n-C12:1) + NAD(1-)  (cytosol)
   Genes: CICGLJBL_02531

198. Sirohydrochlorin dehydrogenase (NAD) (__Ecoli_panGEMs__SHCHD2)
   precorrin-2(7-) + NAD(1-) → hydron + NADH(2-) + Sirohydrochlorin  (cytosol)
   Genes: CICGLJBL_00464

199. Phosphatidylserine decarboxylase (n-C14:1) (__Ecoli_panGEMs__PSD141)
   hydron + Phosphatidylserine (ditetradec-7-enoyl, n-C14:1) → CO2 + Phosphatidylethanolamine (ditetradec-7-enoyl, n-C14:1)  (cytosol)
   Genes: CICGLJBL_04897

200. Enoyl-[acyl-carrier-protein] reductase (NADH) (n-C10:0) (__Ecoli_panGEMs__EAR100x)
   hydron + NADH(2-) + Trans-Dec-2-enoyl-[acyl-carrier protein] → Decanoyl-ACP (n-C10:0ACP) + NAD(1-)  (cytosol)
   Genes: CICGLJBL_02531

201. 4-amino-2-methyl-5-phosphomethylpyrimidine synthetase (__Ecoli_panGEMs__AMPMS2)
   5-amino-1-(5-phospho-D-ribosyl)imidazole + H2O + NAD(1-) → 4-amino-2-methyl-5-phosphonatooxymethylpyrimidine(2-) + 2 formate + 3 hydron + NADH(2-)  (cytosol)
   Genes: CICGLJBL_05075

202. Enoyl-[acyl-carrier-protein] reductase (NADH) (n-C12:0) (__Ecoli_panGEMs__EAR120x)
   hydron + NADH(2-) + Trans-Dodec-2-enoyl-[acyl-carrier protein] → Dodecanoyl-ACP (n-C12:0ACP) + NAD(1-)  (cytosol)
   Genes: CICGLJBL_02531

203. Glycerol-3-phosphate acyltransferase (C12:0) (__Ecoli_panGEMs__G3PAT120)
   Dodecanoyl-ACP (n-C12:0ACP) + sn-glycerol 3-phosphate(2-) → 1-lauroyl-sn-glycerol 3-phosphate(2-) + Acyl carrier protein  (cytosol)
   Genes: CICGLJBL_03217 and CICGLJBL_05020

204. Fatty-acyl-ACP hydrolase (__Ecoli_panGEMs__FA120ACPHi)
   Dodecanoyl-ACP (n-C12:0ACP) + H2O → Acyl carrier protein + dodecanoate + hydron  (cytosol)
   Genes: CICGLJBL_04223

205. 2-acyl-glycerophospho-ethanolamine acyltransferase (n-C12:0) (__Ecoli_panGEMs__2AGPEAT120)
   2-Acyl-sn-glycero-3-phosphoethanolamine (n-C12:0) + ATP(4-) + dodecanoate → adenosine 5'-monophosphate(2-) + Phosphatidylethanolamine (didodecanoyl, n-C12:0) + diphosphate(3-)  (cytosol)
   Genes: CICGLJBL_00993

206. 2-acyl-glycerophospho-glycerol acyltransferase (n-C12:0) (__Ecoli_panGEMs__2AGPGAT120)
   2-Acyl-sn-glycero-3-phosphoglycerol (n-C12:0) + ATP(4-) + dodecanoate → adenosine 5'-monophosphate(2-) + Phosphatidylglycerol (didodecanoyl, n-C12:0) + diphosphate(3-)  (cytosol)
   Genes: CICGLJBL_00993

207. Enoyl-[acyl-carrier-protein] reductase (NADH) (n-C16:0) (__Ecoli_panGEMs__EAR160x)
   hydron + NADH(2-) + Trans-Hexadec-2-enoyl-[acyl-carrier protein] → NAD(1-) + Palmitoyl-ACP (n-C16:0ACP)  (cytosol)
   Genes: CICGLJBL_02531

208. Fatty-acyl-ACP hydrolase (__Ecoli_panGEMs__FA160ACPHi)
   H2O + Palmitoyl-ACP (n-C16:0ACP) → Acyl carrier protein + hydron + hexadecanoate  (cytosol)
   Genes: CICGLJBL_04223

209. Enoyl-[acyl-carrier-protein] reductase (NADPH) (n-C14:0) (__Ecoli_panGEMs__EAR140y)
   hydron + NADPH(4-) + Trans-Tetradec-2-enoyl-[acyl-carrier protein] → Myristoyl-ACP (n-C14:0ACP) + NADP(3-)  (cytosol)
   Genes: CICGLJBL_02531

210. Acyl-(acyl carrier protein):phosphate acyltransferase (C14:0) (__Ecoli_panGEMs__ACPPAT140)
   hydron + Myristoyl-ACP (n-C14:0ACP) + phosphate → Acyl carrier protein + Tetradecanoyl-phosphate (n-C14:0)  (cytosol)
   Genes: CICGLJBL_03217 and CICGLJBL_03221

211. Acyl-phosphate:glycerol-3-phosphate acyltransferase (C14:0) (__Ecoli_panGEMs__APG3PAT140)
   sn-glycerol 3-phosphate(2-) + Tetradecanoyl-phosphate (n-C14:0) → 1-tetradecanoyl-sn-glycerol 3-phosphate + hydron + phosphate  (cytosol)
   Genes: CICGLJBL_00755

212. Phosphatidylserine decarboxylase (n-C12:0) (__Ecoli_panGEMs__PSD120)
   hydron + Phosphatidylserine (didodecanoyl, n-C12:0) → CO2 + Phosphatidylethanolamine (didodecanoyl, n-C12:0)  (cytosol)
   Genes: CICGLJBL_04897

213. Enoyl-[acyl-carrier-protein] reductase (NADH) (n-C4:0) (__Ecoli_panGEMs__EAR40x)
   But-2-enoyl-[acyl-carrier protein] + hydron + NADH(2-) → Butyryl-ACP (n-C4:0ACP) + NAD(1-)  (cytosol)
   Genes: CICGLJBL_02531

214. Gamma-hydroxybutyrate dehydrogenase (NADH) (__Ecoli_panGEMs__GHBDHx)
   hydron + NADH(2-) + 4-oxobutanoate ⇌ Gamma-hydroxybutyrate + NAD(1-)  (cytosol)
   Genes: CICGLJBL_05200

215. glyceraldehyde-3-phosphate dehydrogenase (GAPD:2)
   glyceraldehyde 3-phosphate(2-) + NAD(1-) + phosphate ⇌ 3-phosphonato-D-glyceroyl phosphate(4-) + hydron + NADH(2-)  (cytosol)
   Genes: CICGLJBL_02852

216. Phosphatidylserine decarboxylase (n-C18:1) (__Ecoli_panGEMs__PSD181)
   hydron + Phosphatidylserine (dioctadec-11-enoyl, n-C18:1) → CO2 + Phosphatidylethanolamine (dioctadec-11-enoyl, n-C18:1)  (cytosol)
   Genes: CICGLJBL_04897

217. Cyclopropane fatty acid synthase (Phosphatidylethanolamine, n-C18:0) (__Ecoli_panGEMs__CFAS180E)
   2 (S)-S-adenosyl-L-methionine + Phosphatidylethanolamine (dioctadec-11-enoyl, n-C18:1) → 2 S-adenosyl-L-homocysteine zwitterion + Cyclopropane phosphatidylethanolamine (dioctadec-11,12-cyclo-anoyl, n-C18:0 cyclo) + 2 hydron  (cytosol)
   Genes: CICGLJBL_02341

218. Enoyl-[acyl-carrier-protein] reductase (NADH) (n-C6:0) (__Ecoli_panGEMs__EAR60x)
   hydron + NADH(2-) + Trans-Hex-2-enoyl-[acyl-carrier protein] → Hexanoyl-ACP (n-C6:0ACP) + NAD(1-)  (cytosol)
   Genes: CICGLJBL_02531

219. Enoyl-[acyl-carrier-protein] reductase (NADH) (n-C8:0) (__Ecoli_panGEMs__EAR80x)
   hydron + NADH(2-) + Trans-Oct-2-enoyl-[acyl-carrier protein] → NAD(1-) + Octanoyl-ACP (n-C8:0ACP)  (cytosol)
   Genes: CICGLJBL_02531

220. Lipoyl(octanoyl) transferase (__Ecoli_panGEMs__LIPOCT)
   hydron + Octanoyl-ACP (n-C8:0ACP) → Acyl carrier protein + Octanoate (protein bound)  (cytosol)
   Genes: CICGLJBL_04008

221. NADH peroxidase (NADHPO), EC 1.11.1.1
   hydrogen peroxide + hydron + NADH(2-) → 2 H2O + NAD(1-)  (cytosol)
   Genes: CICGLJBL_04031 and CICGLJBL_04032

222. Pyruvate synthase (__Ecoli_panGEMs__POR5)
   coenzyme A(4-) + 2 Flavodoxin semi oxidized + pyruvate ⇌ acetyl-CoA(4-) + CO2 + 2 Flavodoxin reduced + hydron  (cytosol)
   Genes: (CICGLJBL_02875 and CICGLJBL_03956) or (CICGLJBL_02875 and CICGLJBL_00915)

223. 2C-methyl-D-erythritol 2,4 cyclodiphosphate dehydratase (__Ecoli_panGEMs__MECDPDH5)
   2-C-methyl-D-erythritol 2,4-cyclic diphosphate(2-) + 2 Flavodoxin reduced + hydron → 2 Flavodoxin semi oxidized + (2E)-4-hydroxy-3-methylbut-2-enyl diphosphate(3-) + H2O  (cytosol)
   Genes: (CICGLJBL_01324 and CICGLJBL_00915) or (CICGLJBL_01324 and CICGLJBL_03956)

224. Flavodoxin reductase (NADPH) (__Ecoli_panGEMs__FLDR2)
   2 Flavodoxin semi oxidized + NADPH(4-) → 2 Flavodoxin reduced + hydron + NADP(3-)  (cytosol)
   Genes: (CICGLJBL_05153 and CICGLJBL_00915) or (CICGLJBL_05153 and CICGLJBL_03956)

225. Ribonucleoside-triphosphate reductase (ATP) (flavodoxin) (__Ecoli_panGEMs__RNTR1c2)
   ATP(4-) + 2 Flavodoxin reduced + 2 hydron → dATP(4-) + 2 Flavodoxin semi oxidized + H2O  (cytosol)
   Genes: (CICGLJBL_05153 and CICGLJBL_03956 and CICGLJBL_04820 and CICGLJBL_04821) or (CICGLJBL_05153 and CICGLJBL_00915 and CICGLJBL_04820 and CICGLJBL_04821) or (CICGLJBL_03956 and CICGLJBL_04820) or (CICGLJBL_00915 and CICGLJBL_04820)

226. Ribonucleoside-triphosphate reductase (GTP) (flavodoxin) (__Ecoli_panGEMs__RNTR2c2)
   2 Flavodoxin reduced + GTP(4-) + 2 hydron → dGTP(4-) + 2 Flavodoxin semi oxidized + H2O  (cytosol)
   Genes: (CICGLJBL_05153 and CICGLJBL_00915 and CICGLJBL_04820 and CICGLJBL_04821) or (CICGLJBL_00915 and CICGLJBL_04820) or (CICGLJBL_05153 and CICGLJBL_03956 and CICGLJBL_04820 and CICGLJBL_04821) or (CICGLJBL_03956 and CICGLJBL_04820)